# Biosynthesis of secondary metabolites - Gluconacetobacter diazotrophicus PA1 5 (Brazil) (part 2 of 2)
KEGG pathway gdi01110
Organism: Gluconacetobacter diazotrophicus PA1 5 (Brazil) (Prokaryotes > Bacteria > Alphaproteobacteria > Gluconacetobacter)
Projected from a reference pathway through KEGG orthologs, so not all of it need apply to this organism.

## Further reactions
  Acetaldehyde <=> Acetate. Acetaldehyde + NADP+ + H2O <=> Acetate + NADPH + H+ (R00711, EC 1.2.1.-). Catalysed by aldehyde dehydrogenase: aldA (GDI0311).
  Malonyl-CoA <=> Dodecanoyl-[acyl-carrier protein]. Malonyl-CoA + Acetyl-CoA <=> Dodecanoyl-[acyl-carrier protein] (R11671). Catalysed by 3-oxoacyl-[acyl-carrier protein] reductase: GDI0231, GDI0899, GDI1733, GDI2672, GDI2730, fabG (GDI2943), fabG (GDI3003); enoyl-[acyl-carrier protein] reductase I: fabI (GDI3231); [acyl-carrier-protein] S-malonyltransferase: fabD.
  L-Aspartate <=> Oxaloacetate. L-Aspartate + 2-Oxoglutarate <=> Oxaloacetate + L-Glutamate (R00355, EC 2.6.1.1). Catalysed by aspartate aminotransferase: GDI3125, aatA.
  Oxaloacetate <=> Phosphoenolpyruvate. ATP + Oxaloacetate <=> ADP + Phosphoenolpyruvate + CO2 (R00341, EC 4.1.1.49). Catalysed by phosphoenolpyruvate carboxykinase (ATP): pckA (GDI0610).
  Phosphoenolpyruvate + Glycerone <=> Pyruvate + Glycerone phosphate (R01012, EC 2.7.1.121). Catalysed by phosphoenolpyruvate---glycerone phosphotransferase subunit DhaK: dhaK (GDI0263).
  Pyruvate <=> Phosphoenolpyruvate. ATP + Pyruvate <=> ADP + Phosphoenolpyruvate (R00200, EC 2.7.1.40). Catalysed by pyruvate kinase: pykA (GDI1290).
  Pyruvate <=> Acetyl-CoA. Pyruvate + CoA + NAD+ <=> Acetyl-CoA + CO2 + NADH + H+ (R00209, EC 1.2.1.104). Catalysed by pyruvate dehydrogenase E1 component subunit alpha: phdA (GDI1939); pyruvate dehydrogenase E1 component subunit beta: pdhB (GDI1940); dihydrolipoyl dehydrogenase: sucC, lpdA; pyruvate dehydrogenase E2 component (dihydrolipoyllysine-residue acetyltransferase): GDI1720, pdhC (GDI1941).
  3,4-Dihydroxy-L-phenylalanine <=> Dopamine. 3,4-Dihydroxy-L-phenylalanine <=> Dopamine + CO2 (R02080, EC 4.1.1.28). Catalysed by aromatic-L-amino-acid/L-tryptophan decarboxylase: GDI1891.
  Dopamine <=> 3,4-Dihydroxyphenylacetaldehyde. Dopamine + H2O + Oxygen <=> 3,4-Dihydroxyphenylacetaldehyde + Ammonia + Hydrogen peroxide (R04300, EC 1.4.3.4). Catalysed by monoamine oxidase: GDI2456.
  L-Tyrosine <=> 3-(4-Hydroxyphenyl)pyruvate. L-Tyrosine + 2-Oxoglutarate <=> 3-(4-Hydroxyphenyl)pyruvate + L-Glutamate (R00734, EC 2.6.1.1, 2.6.1.9). Catalysed by aspartate aminotransferase: GDI3125, aatA; histidinol-phosphate aminotransferase: GDI0282.
  L-Tyrosine <=> Tyramine. L-Tyrosine <=> Tyramine + CO2 (R00736, EC 4.1.1.28). Catalysed by aromatic-L-amino-acid/L-tryptophan decarboxylase: GDI1891.
  Dimethylallyl diphosphate <=> tRNA containing 6-isopentenyladenosine. Dimethylallyl diphosphate + tRNA adenine <=> Diphosphate + tRNA containing 6-isopentenyladenosine (R01122, EC 2.5.1.75). Catalysed by tRNA dimethylallyltransferase: miaA (GDI0021).
  Dimethylallyl diphosphate <=> 1-Hydroxy-2-methyl-2-butenyl 4-diphosphate. Dimethylallyl diphosphate + 2 Oxidized ferredoxin + H2O <=> 1-Hydroxy-2-methyl-2-butenyl 4-diphosphate + 2 Reduced ferredoxin + 2 H+ (R08210, EC 1.17.7.4). Catalysed by 4-hydroxy-3-methylbut-2-en-1-yl diphosphate reductase: ispH.
  Menaquinone <=> Menaquinol. Menaquinone + H+ + NADH <=> Menaquinol + NAD+ (R02964, EC 1.6.5.2). Catalysed by NAD(P)H dehydrogenase (quinone): GDI0214, GDI1006; NAD(P)H dehydrogenase (quinone): wrbA (GDI1484); NAD(P)H dehydrogenase (quinone): nmrA (GDI1122).
  Phylloquinol <=> Phylloquinone. Phylloquinone + NADH + H+ <=> Phylloquinol + NAD+ (R03816, EC 1.6.5.2). Catalysed by NAD(P)H dehydrogenase (quinone): GDI0214, GDI1006; NAD(P)H dehydrogenase (quinone): wrbA; NAD(P)H dehydrogenase (quinone): nmrA.
  Diacetyl <=> (S)-Acetoin. Diacetyl + NADH + H+ <=> (S)-Acetoin + NAD+ (R09078, EC 1.1.1.304). Catalysed by meso-butanediol dehydrogenase / (S,S)-butanediol dehydrogenase / diacetyl reductase: budA (GDI2623).
  2-Oxoglutarate <=> Succinyl-CoA. 2-Oxoglutarate + CoA + NAD+ <=> Succinyl-CoA + CO2 + NADH + H+ (R08549, EC 1.2.1.105). Catalysed by 2-oxoglutarate dehydrogenase E1 component: sucA (GDI1416); dihydrolipoyl dehydrogenase: sucC, lpdA; 2-oxoglutarate dehydrogenase E2 component (dihydrolipoamide succinyltransferase): sucB (GDI1417).
  L-Glutamate <=> 2-Oxoglutarate. 2 L-Glutamate + NADP+ <=> L-Glutamine + 2-Oxoglutarate + NADPH + H+ (R00114, EC 1.4.1.13). Catalysed by glutamate synthase (NADPH) large chain: gltB (GDI2111); glutamate synthase (NADPH) small chain: gltD (GDI2112).
  L-Glutamate <=> L-Glutamyl 5-phosphate. ATP + L-Glutamate <=> ADP + L-Glutamyl 5-phosphate (R00239, EC 2.7.2.11). Catalysed by glutamate 5-kinase: proB (GDI3174).
  L-Glutamate <=> N-Acetyl-L-glutamate. Acetyl-CoA + L-Glutamate <=> CoA + N-Acetyl-L-glutamate (R00259, EC 2.3.1.1). Catalysed by glutamate N-acetyltransferase / amino-acid N-acetyltransferase: argJ (GDI0794).
  N-Acetyl-L-glutamate <=> N-Acetyl-L-glutamate 5-phosphate. ATP + N-Acetyl-L-glutamate <=> ADP + N-Acetyl-L-glutamate 5-phosphate (R02649, EC 2.7.2.8). Catalysed by acetylglutamate kinase: argB (GDI2133).
  Uroporphyrinogen I <=> Coproporphyrinogen I. Uroporphyrinogen I <=> Coproporphyrinogen I + 4 CO2 (R04972, EC 4.1.1.37). Catalysed by uroporphyrinogen decarboxylase: hemE.
  Heme <=> Heme O. Heme + H2O + trans,trans-Farnesyl diphosphate <=> Heme O + Diphosphate (R07411, EC 2.5.1.141). Catalysed by heme o synthase: ctaB (GDI2100).
  Heme O <=> Heme A. Heme O + H2O + 2 Acceptor <=> Heme A + 2 Reduced acceptor (R07412, EC 1.17.99.9). Catalysed by heme a synthase: GDI1341.
  3-Phospho-D-glycerate <=> 3-Phospho-D-glyceroyl phosphate. ATP + 3-Phospho-D-glycerate <=> ADP + 3-Phospho-D-glyceroyl phosphate (R01512, EC 2.7.2.3). Catalysed by phosphoglycerate kinase: pgk (GDI2303).
  3-Phospho-D-glycerate <=> 3-Phosphonooxypyruvate. 3-Phospho-D-glycerate + NAD+ <=> 3-Phosphonooxypyruvate + NADH + H+ (R01513, EC 1.1.1.95). Catalysed by D-3-phosphoglycerate dehydrogenase / 2-oxoglutarate reductase: GDI0211, serA (GDI1874).
  L-Serine <=> Pyruvate. L-Serine <=> Pyruvate + Ammonia (R00220, EC 4.3.1.17, 4.3.1.19). Catalysed by L-serine dehydratase: sdaA (GDI1497); threonine dehydratase: GDI3341.
  L-Serine <=> O-Phospho-L-serine. O-Phospho-L-serine + H2O <=> L-Serine + Orthophosphate (R00582, EC 3.1.3.3). Catalysed by phosphoserine phosphatase: serB (GDI0020).
  O-Phospho-L-serine <=> 3-Phosphonooxypyruvate. O-Phospho-L-serine + 2-Oxoglutarate <=> 3-Phosphonooxypyruvate + L-Glutamate (R04173, EC 2.6.1.52). Catalysed by phosphoserine aminotransferase: GDI2257.
  L-Cystathionine <=> L-Homocysteine. L-Cystathionine + H2O <=> L-Homocysteine + Ammonia + Pyruvate (R01286, EC 4.4.1.13). Catalysed by cysteine-S-conjugate beta-lyase: metC (GDI1969).
  L-Homocysteine <=> L-Methionine. 5-Methyltetrahydrofolate + L-Homocysteine <=> Tetrahydrofolate + L-Methionine (R00946, EC 2.1.1.13). Catalysed by 5-methyltetrahydrofolate--homocysteine methyltransferase: metH (GDI3502).
  2-(2'-Methylthio)ethylmalic acid <=> 3-(2'-Methylthio)ethylmalic acid (R08620, EC 4.2.1.170). Catalysed by 3-isopropylmalate/(R)-2-methylmalate dehydratase large subunit: leuC.
  2-Oxo-5-methylthiopentanoic acid <=> Homomethionine. 2-Oxo-5-methylthiopentanoic acid + L-Amino acid <=> Homomethionine + 2-Oxo acid (R08622, EC 2.6.1.-). Catalysed by branched-chain amino acid aminotransferase: ilvE.
  L-Homocysteine <=> L-Methionine. 5-Methyltetrahydropteroyltri-L-glutamate + L-Homocysteine <=> Tetrahydropteroyltri-L-glutamate + L-Methionine (R04405, EC 2.1.1.14). Catalysed by 5-methyltetrahydropteroyltriglutamate--homocysteine methyltransferase: metE (GDI2572).
  D-Glycerate <=> 2-Phospho-D-glycerate. D-Glycerate + ATP <=> 2-Phospho-D-glycerate + ADP (R08572, EC 2.7.1.165). Catalysed by glycerate 2-kinase: glxK (GDI0625).
  2-Phospho-D-glycerate <=> Phosphoenolpyruvate. 2-Phospho-D-glycerate <=> Phosphoenolpyruvate + H2O (R00658, EC 4.2.1.11). Catalysed by enolase 1/2/3: eno (GDI1927).
  2-Phospho-D-glycerate <=> 3-Phospho-D-glycerate (R01518, EC 5.4.2.12). Catalysed by 2,3-bisphosphoglycerate-independent phosphoglycerate mutase: GDI3347.
  Ammonia <=> L-Glutamine. L-Glutamine + H2O <=> L-Glutamate + Ammonia (R00256, EC 3.5.1.2, 6.3.5.5). Catalysed by carbamoyl-phosphate synthase large subunit: carB; carbamoyl-phosphate synthase small subunit: carA; phosphoribosylformylglycinamidine synthase subunit PurQ / glutaminase: purQ (GDI1959).
  L-Proline <=> (S)-1-Pyrroline-5-carboxylate. L-Proline + NAD+ <=> (S)-1-Pyrroline-5-carboxylate + NADH + H+ (R01248, EC 1.5.1.2). Catalysed by pyrroline-5-carboxylate reductase: proC (GDI0925).
  L-Proline <=> (S)-1-Pyrroline-5-carboxylate. L-Proline + NADP+ <=> (S)-1-Pyrroline-5-carboxylate + NADPH + H+ (R01251, EC 1.5.1.2). Catalysed by pyrroline-5-carboxylate reductase: proC.
  L-Proline <=> (S)-1-Pyrroline-5-carboxylate. L-Proline + Quinone <=> (S)-1-Pyrroline-5-carboxylate + Hydroquinone (R01253, EC 1.5.5.2). Catalysed by RHH-type transcriptional regulator, proline utilization regulon repressor / proline dehydrogenase / delta 1-pyrroline-5-carboxylate dehydrogenase: putA (GDI2670).
  ATP + Glycerol <=> ADP + sn-Glycerol 3-phosphate (R00847, EC 2.7.1.30). Catalysed by glycerol kinase: glpK (GDI0266), glpK (GDI1753).
  Links D-Glyceraldehyde and D-Glycerate. D-Glyceraldehyde + NAD+ + H2O <=> D-Glycerate + NADH + H+ (R01752, EC 1.2.1.3). Catalysed by aldehyde dehydrogenase (NAD+): aldA.
  Phosphatidate <=> CDP-diacylglycerol. CDP-diacylglycerol + H2O <=> CMP + Phosphatidate (R01797, EC 3.6.1.26). Catalysed by CDP-diacylglycerol pyrophosphatase: cdh (GDI2008).
  CDP-diacylglycerol <=> Phosphatidylserine. CDP-diacylglycerol + L-Serine <=> CMP + Phosphatidylserine (R01800, EC 2.7.8.8). Catalysed by CDP-diacylglycerol---serine O-phosphatidyltransferase: pssA (GDI3309).
  Phosphatidylserine <=> Phosphatidylethanolamine. Phosphatidylserine <=> Phosphatidylethanolamine + CO2 (R02055, EC 4.1.1.65). Catalysed by phosphatidylserine decarboxylase: GDI3308.
  Phosphatidate <=> CDP-diacylglycerol. CTP + Phosphatidate <=> Diphosphate + CDP-diacylglycerol (R01799, EC 2.7.7.41). Catalysed by phosphatidate cytidylyltransferase: cdsA (GDI2148).
  Phosphatidate <=> 1-Acyl-sn-glycerol 3-phosphate. Phosphatidate + CoA <=> 1-Acyl-sn-glycerol 3-phosphate + Acyl-CoA (R02241, EC 2.3.1.51). Catalysed by 1-acyl-sn-glycerol-3-phosphate acyltransferase: GDI3298.
  Phosphatidylcholine <=> 1,2-Diacyl-sn-glycerol. Phosphatidylcholine + H2O <=> 1,2-Diacyl-sn-glycerol + Choline phosphate (R01312, EC 3.1.4.3). Catalysed by phospholipase C: plcA (GDI2475), plcN (GDI2477).
  Phosphatidylethanolamine <=> 1,2-Diacyl-sn-glycerol. Phosphatidylethanolamine + H2O <=> 1,2-Diacyl-sn-glycerol + Ethanolamine phosphate (R02052, EC 3.1.4.3). Catalysed by phospholipase C: plcA, plcN.
  Phosphatidylethanolamine <=> Phosphatidyl-N-methylethanolamine. S-Adenosyl-L-methionine + Phosphatidylethanolamine <=> S-Adenosyl-L-homocysteine + Phosphatidyl-N-methylethanolamine (R02056, EC 2.1.1.17). Catalysed by phosphatidylethanolamine/phosphatidyl-N-methylethanolamine N-methyltransferase: pmtA (GDI2102).
  Phosphatidyl-N-methylethanolamine <=> Phosphatidyl-N-dimethylethanolamine. S-Adenosyl-L-methionine + Phosphatidyl-N-methylethanolamine <=> S-Adenosyl-L-homocysteine + Phosphatidyl-N-dimethylethanolamine (R03424, EC 2.1.1.71). Catalysed by phosphatidylethanolamine/phosphatidyl-N-methylethanolamine N-methyltransferase: pmtA.
  Phosphatidyl-N-dimethylethanolamine <=> Phosphatidylcholine. S-Adenosyl-L-methionine + Phosphatidyl-N-dimethylethanolamine <=> S-Adenosyl-L-homocysteine + Phosphatidylcholine (R01320, EC 2.1.1.71). Catalysed by phosphatidylethanolamine/phosphatidyl-N-methylethanolamine N-methyltransferase: pmtA.
  ADP <=> ATP. ATP + NDP <=> ADP + Nucleoside triphosphate (R00331, EC 2.7.4.6). Catalysed by nucleoside-diphosphate kinase: ndk (GDI2014).
  L-Glutamate 5-semialdehyde <=> L-Glutamyl 5-phosphate. L-Glutamate 5-semialdehyde + Orthophosphate + NADP+ <=> L-Glutamyl 5-phosphate + NADPH + H+ (R03313, EC 1.2.1.41). Catalysed by glutamate-5-semialdehyde dehydrogenase: proA (GDI0939).
  N-Acetyl-L-glutamate 5-semialdehyde <=> N-Acetyl-L-glutamate 5-phosphate. N-Acetyl-L-glutamate 5-semialdehyde + Orthophosphate + NADP+ <=> N-Acetyl-L-glutamate 5-phosphate + NADPH + H+ (R03443, EC 1.2.1.38). Catalysed by N-acetyl-gamma-glutamyl-phosphate reductase: argC (GDI2258).
  L-Ornithine <=> Putrescine. L-Ornithine <=> Putrescine + CO2 (R00670, EC 4.1.1.17). Catalysed by ornithine decarboxylase: GDI1352.
  S-Adenosylmethioninamine + Putrescine <=> Spermidine. S-Adenosylmethioninamine + Putrescine <=> 5'-Methylthioadenosine + Spermidine (R01920, EC 2.5.1.16). Catalysed by spermidine synthase: spe (GDI2319).
  sn-Glycerol 3-phosphate <=> Glycerone phosphate. sn-Glycerol 3-phosphate + NAD+ <=> Glycerone phosphate + NADH + H+ (R00842, EC 1.1.1.94). Catalysed by glycerol-3-phosphate dehydrogenase (NAD(P)+): gpsA (GDI2073).
  sn-Glycerol 3-phosphate <=> Glycerone phosphate. sn-Glycerol 3-phosphate + NADP+ <=> Glycerone phosphate + NADPH + H+ (R00844, EC 1.1.1.94). Catalysed by glycerol-3-phosphate dehydrogenase (NAD(P)+): gpsA.
  sn-Glycerol 3-phosphate <=> Glycerone phosphate. sn-Glycerol 3-phosphate + FAD <=> Glycerone phosphate + FADH2 (R00848, EC 1.1.5.3). Catalysed by glycerol-3-phosphate dehydrogenase: glpD (GDI0262), glpD (GDI1751).
  sn-Glycerol 3-phosphate <=> 1-Acyl-sn-glycerol 3-phosphate. Acyl phosphate + sn-Glycerol 3-phosphate <=> 1-Acyl-sn-glycerol 3-phosphate + Orthophosphate (R12241, EC 2.3.1.275). Catalysed by acyl phosphate:glycerol-3-phosphate acyltransferase: GDI0047.
  D-Ribulose 5-phosphate <=> D-Xylulose 5-phosphate (R01529, EC 5.1.3.1). Catalysed by ribulose-phosphate 3-epimerase: GDI2382.
  2-Polyprenyl-6-methoxyphenol <=> 2-Polyprenyl-6-methoxy-1,4-benzoquinone. 2-Polyprenyl-6-methoxyphenol + Oxygen <=> 2-Polyprenyl-6-methoxy-1,4-benzoquinone + H2O (R08773, EC 1.14.13.-). Catalysed by 2-octaprenyl-6-methoxyphenol hydroxylase: ubiH.
  2-Polyprenyl-6-methoxy-1,4-benzoquinone <=> 2-Polyprenyl-3-methyl-6-methoxy-1,4-benzoquinone. 2-Polyprenyl-6-methoxy-1,4-benzoquinone + S-Adenosyl-L-methionine <=> 2-Polyprenyl-3-methyl-6-methoxy-1,4-benzoquinone + S-Adenosyl-L-homocysteine (R08774). Catalysed by demethylmenaquinone methyltransferase / 2-methoxy-6-polyprenyl-1,4-benzoquinol methylase: ubiE.
  D-Fructose 1,6-bisphosphate <=> Glycerone phosphate + D-Glyceraldehyde 3-phosphate (R01068, EC 4.1.2.13). Catalysed by fructose-bisphosphate aldolase, class I: fbaB (GDI0491).
  D-Glyceraldehyde 3-phosphate <=> Glycerone phosphate (R01015, EC 5.3.1.1). Catalysed by triosephosphate isomerase (TIM): tpiA (GDI1932).
  D-Glyceraldehyde 3-phosphate <=> 3-Phospho-D-glyceroyl phosphate. D-Glyceraldehyde 3-phosphate + Orthophosphate + NAD+ <=> 3-Phospho-D-glyceroyl phosphate + NADH + H+ (R01061, EC 1.2.1.12). Catalysed by glyceraldehyde 3-phosphate dehydrogenase (phosphorylating): gap (GDI2302).
  D-Glyceraldehyde 3-phosphate + D-Fructose 6-phosphate <=> D-Erythrose 4-phosphate + D-Xylulose 5-phosphate. D-Fructose 6-phosphate + D-Glyceraldehyde 3-phosphate <=> D-Erythrose 4-phosphate + D-Xylulose 5-phosphate (R01067, EC 2.2.1.1). Catalysed by transketolase: GDI0241, tktA (GDI0285), cbbT (GDI2301), GDI3010, GDI3011.
  D-Glyceraldehyde 3-phosphate + Sedoheptulose 7-phosphate <=> D-Xylulose 5-phosphate + D-Ribose 5-phosphate. Sedoheptulose 7-phosphate + D-Glyceraldehyde 3-phosphate <=> D-Ribose 5-phosphate + D-Xylulose 5-phosphate (R01641, EC 2.2.1.1). Catalysed by transketolase: GDI0241, tktA, cbbT, GDI3010, GDI3011.
  D-Ribose 5-phosphate <=> 5-Phospho-alpha-D-ribose 1-diphosphate. ATP + D-Ribose 5-phosphate <=> AMP + 5-Phospho-alpha-D-ribose 1-diphosphate (R01049, EC 2.7.6.1). Catalysed by ribose-phosphate pyrophosphokinase: prs (GDI0933).
  D-Ribose 5-phosphate <=> D-Ribulose 5-phosphate (R01056, EC 5.3.1.6). Catalysed by ribose 5-phosphate isomerase A: rpiA (GDI0292).
  D-Glyceraldehyde 3-phosphate + Sedoheptulose 7-phosphate <=> D-Erythrose 4-phosphate + D-Fructose 6-phosphate. Sedoheptulose 7-phosphate + D-Glyceraldehyde 3-phosphate <=> D-Erythrose 4-phosphate + D-Fructose 6-phosphate (R08575, EC 2.2.1.2). Catalysed by transaldolase / glucose-6-phosphate isomerase: tal (GDI0286).
  D-Fructose 6-phosphate <=> D-Fructose 1,6-bisphosphate. D-Fructose 1,6-bisphosphate + H2O <=> D-Fructose 6-phosphate + Orthophosphate (R00762, EC 3.1.3.11). Catalysed by fructose-1,6-bisphosphatase II / sedoheptulose-1,7-bisphosphatase: glpX (GDI1032).
  2-Oxoadipate <=> Glutaryl-CoA. 2-Oxoadipate + CoA + NAD+ <=> Glutaryl-CoA + CO2 + NADH + H+ (R01933, EC 1.2.1.-). Catalysed by dihydrolipoyl dehydrogenase: sucC, lpdA; 2-oxoglutarate dehydrogenase E2 component (dihydrolipoamide succinyltransferase): sucB.
  Indole <=> L-Tryptophan. L-Serine + Indole <=> L-Tryptophan + H2O (R00674, EC 4.2.1.20). Catalysed by tryptophan synthase alpha chain: trpA; tryptophan synthase beta chain: trpB.
  S-Adenosyl-L-methionine <=> S-Adenosylmethioninamine. S-Adenosyl-L-methionine + H+ <=> S-Adenosylmethioninamine + CO2 (R00178, EC 4.1.1.50). Catalysed by S-adenosylmethionine decarboxylase: spe (GDI2320).
  Prephenate <=> 3-(4-Hydroxyphenyl)pyruvate. Prephenate + NAD+ <=> 3-(4-Hydroxyphenyl)pyruvate + CO2 + NADH + H+ (R01728, EC 1.3.1.12). Catalysed by cyclohexadieny/prephenate dehydrogenase: tyrA.
  Isocitrate <=> 2-Oxoglutarate. Isocitrate + NAD+ <=> 2-Oxoglutarate + CO2 + NADH + H+ (R00709, EC 1.1.1.41). Catalysed by isocitrate dehydrogenase (NAD+): GDI1991.
  Isocitrate <=> Oxalosuccinate. Isocitrate + NADP+ <=> Oxalosuccinate + NADPH + H+ (R01899, EC 1.1.1.42). Catalysed by isocitrate dehydrogenase: icd (GDI0904).
  Oxalosuccinate <=> 2-Oxoglutarate. Oxalosuccinate <=> 2-Oxoglutarate + CO2 (R00268, EC 1.1.1.42). Catalysed by isocitrate dehydrogenase: icd.
  (S)-Malate <=> Oxaloacetate. (S)-Malate + Quinone <=> Oxaloacetate + Hydroquinone (R00361, EC 1.1.5.4). Catalysed by malate dehydrogenase (quinone): mqo (GDI2161).
  (S)-Malate <=> Fumarate. (S)-Malate <=> Fumarate + H2O (R01082, EC 4.2.1.2). Catalysed by fumarate hydratase, class I: fumA (GDI0870); fumarate hydratase, class II: fumC (GDI0852).
  D-Glucose 1-phosphate <=> ADP-glucose. ADP-glucose + H2O <=> AMP + D-Glucose 1-phosphate (R00951, EC 3.6.1.21). Catalysed by ADP-sugar diphosphatase: GDI2517.
  D-Glucose 1-phosphate <=> alpha-D-Glucose 6-phosphate (R00959, EC 5.4.2.2). Catalysed by phosphoglucomutase: pgm (GDI3137).
  alpha-D-Glucose 6-phosphate <=> beta-D-Glucose 6-phosphate (R02739, EC 5.3.1.9). Catalysed by transaldolase / glucose-6-phosphate isomerase: tal.
  beta-D-Glucose 6-phosphate <=> D-Glucono-1,5-lactone 6-phosphate. beta-D-Glucose 6-phosphate + NADP+ <=> D-Glucono-1,5-lactone 6-phosphate + NADPH + H+ (R02736, EC 1.1.1.363, 1.1.1.49). Catalysed by glucose-6-phosphate 1-dehydrogenase: zwf (GDI0288), zwf (GDI1408), zwf (GDI3177).
  D-Glucono-1,5-lactone 6-phosphate <=> 6-Phospho-D-gluconate. D-Glucono-1,5-lactone 6-phosphate + H2O <=> 6-Phospho-D-gluconate (R02035, EC 3.1.1.31). Catalysed by 6-phosphogluconolactonase: pgl (GDI0291); 6-phosphogluconolactonase: pgl (GDI1907).
  6-Phospho-D-gluconate <=> D-Ribulose 5-phosphate. 6-Phospho-D-gluconate + NADP+ <=> D-Ribulose 5-phosphate + CO2 + NADPH + H+ (R01528, EC 1.1.1.44). Catalysed by 6-phosphogluconate dehydrogenase: gnd (GDI0287).
  6-Phospho-D-gluconate <=> D-Ribulose 5-phosphate. 6-Phospho-D-gluconate + NAD+ <=> D-Ribulose 5-phosphate + CO2 + NADH + H+ (R10221, EC 1.1.1.343). Catalysed by 6-phosphogluconate dehydrogenase: gnd.
  beta-D-Glucose 6-phosphate <=> D-Glucono-1,5-lactone 6-phosphate. beta-D-Glucose 6-phosphate + NAD+ <=> D-Glucono-1,5-lactone 6-phosphate + NADH + H+ (R10907, EC 1.1.1.363). Catalysed by glucose-6-phosphate 1-dehydrogenase: zwf.
  alpha-D-Glucose 6-phosphate <=> beta-D-Fructose 6-phosphate (R02740, EC 5.3.1.9). Catalysed by transaldolase / glucose-6-phosphate isomerase: tal.
  alpha-D-Glucose 6-phosphate <=> D-Fructose 6-phosphate (R13199, EC 5.3.1.9). Catalysed by transaldolase / glucose-6-phosphate isomerase: tal.
  D-Glucose 1-phosphate <=> D-Glucose 6-phosphate (R08639, EC 5.4.2.2). Catalysed by phosphoglucomutase: pgm.
  D-Glucose 6-phosphate <=> D-Glucose. ATP + D-Glucose <=> ADP + D-Glucose 6-phosphate (R00299, EC 2.7.1.2). Catalysed by glucokinase: GDI1760.
  D-Gluconic acid <=> 6-Phospho-D-gluconate. ATP + D-Gluconic acid <=> ADP + 6-Phospho-D-gluconate (R01737, EC 2.7.1.12). Catalysed by gluconokinase: GDI0293, GDI3115.
  D-Glucose <=> D-Glucono-1,5-lactone. D-Glucose + Ubiquinone <=> D-Glucono-1,5-lactone + Ubiquinol (R06620, EC 1.1.5.2). Catalysed by quinoprotein glucose dehydrogenase: gcd (GDI0325), gcd (GDI0539), gdhA (GDI3277).
  D-Glucose 6-phosphate <=> D-Fructose 6-phosphate (R00771, EC 5.3.1.9). Catalysed by transaldolase / glucose-6-phosphate isomerase: tal.
  D-Glucose 6-phosphate <=> 1D-myo-Inositol 3-phosphate (R07324, EC 5.5.1.4). Catalysed by myo-inositol-1-phosphate synthase: GDI0628.
  1D-myo-Inositol 3-phosphate <=> myo-Inositol. 1D-myo-Inositol 3-phosphate + H2O <=> myo-Inositol + Orthophosphate (R01187, EC 3.1.3.25). Catalysed by myo-inositol-1(or 4)-monophosphatase: suhB (GDI0506), suhB (GDI2938).
  myo-Inositol <=> 2,4,6/3,5-Pentahydroxycyclohexanone. myo-Inositol + NAD+ <=> 2,4,6/3,5-Pentahydroxycyclohexanone + NADH + H+ (R01183, EC 1.1.1.18). Catalysed by myo-inositol 2-dehydrogenase / D-chiro-inositol 1-dehydrogenase: idhA (GDI0366).
  Starch <=> D-Glucose 1-phosphate. Starch + Orthophosphate <=> Amylose + D-Glucose 1-phosphate (R02111, EC 2.4.1.1). Catalysed by 4-alpha-glucanotransferase: malQ (GDI0547).
  alpha,alpha-Trehalose <=> D-Glucose. alpha,alpha-Trehalose + H2O <=> 2 D-Glucose (R00010, EC 3.2.1.28). Catalysed by alpha,alpha-trehalase: treA (GDI1340).
  L-Homoserine <=> O-Succinyl-L-homoserine. Succinyl-CoA + L-Homoserine <=> CoA + O-Succinyl-L-homoserine (R01777, EC 2.3.1.46). Catalysed by homoserine O-acetyltransferase/O-succinyltransferase: metX (GDI3228).
  Succinate <=> Succinyl-CoA. ATP + Succinate + CoA <=> ADP + Orthophosphate + Succinyl-CoA (R00405, EC 6.2.1.5). Catalysed by succinyl-CoA synthetase alpha subunit: sucD (GDI2952); succinyl-CoA synthetase beta subunit: sucC (GDI2951).
  Succinate <=> Fumarate. Quinone + Succinate <=> Hydroquinone + Fumarate (R02164, EC 1.3.5.1). Catalysed by succinate dehydrogenase flavoprotein subunit: sdhA (GDI1404); succinate dehydrogenase iron-sulfur subunit: sdhB (GDI1403); succinate dehydrogenase cytochrome b subunit: sdhC (GDI1406); succinate dehydrogenase membrane anchor subunit: sdhD (GDI1405).
  Succinate <=> Succinyl-CoA. Succinyl-CoA + Acetate <=> Acetyl-CoA + Succinate (R10343, EC 2.8.3.18). Catalysed by succinyl-CoA:acetate CoA-transferase: GDI1836.
  L-Threonine <=> Glycine. L-Threonine <=> Glycine + Acetaldehyde (R00751, EC 4.1.2.48). Catalysed by threonine aldolase: GDI1304, ltaE (GDI2428).
  L-Threonine <=> 2-Oxobutanoate. L-Threonine <=> 2-Oxobutanoate + Ammonia (R00996, EC 4.3.1.19). Catalysed by threonine dehydratase: GDI3341.
  Penicillin <=> Penicilloic acid. Penicillin + H2O <=> Penicilloic acid (R06363, EC 3.5.2.6). Catalysed by beta-lactamase class A: bla (GDI1971).
  Fe-coproporphyrin III <=> Coproporphyrin III. Fe-coproporphyrin III + 2 H+ <=> Coproporphyrin III + Fe2+ (R11329, EC 4.99.1.9). Catalysed by protoporphyrin/coproporphyrin ferrochelatase: hemH.
  Aminofructose 6-phosphate <=> Iminoerythrose 4-phosphate. Aminofructose 6-phosphate + D-Ribose 5-phosphate <=> Iminoerythrose 4-phosphate + Sedoheptulose 7-phosphate (R06590, EC 2.2.1.1). Catalysed by transketolase: GDI0241, tktA, cbbT, GDI3010, GDI3011.
  AMP <=> ADP. ATP + AMP <=> 2 ADP (R00127, EC 2.7.4.3). Catalysed by adenylate kinase: adk (GDI3383).
  IMP <=> 1-(5'-Phosphoribosyl)-5-formamido-4-imidazolecarboxamide. IMP + H2O <=> 1-(5'-Phosphoribosyl)-5-formamido-4-imidazolecarboxamide (R01127, EC 3.5.4.10). Catalysed by phosphoribosylaminoimidazolecarboxamide formyltransferase / IMP cyclohydrolase: purH (GDI1183).
  IMP <=> Xanthosine 5'-phosphate. IMP + NAD+ + H2O <=> Xanthosine 5'-phosphate + NADH + H+ (R01130, EC 1.1.1.205). Catalysed by IMP dehydrogenase: guaB (GDI1811).
  Xanthosine 5'-phosphate <=> Xanthine. Xanthosine 5'-phosphate + Diphosphate <=> Xanthine + 5-Phospho-alpha-D-ribose 1-diphosphate (R02142, EC 2.4.2.22). Catalysed by xanthine phosphoribosyltransferase: gpt (GDI3218).
  Xanthosine 5'-phosphate <=> Xanthosine. Xanthosine 5'-phosphate + H2O <=> Xanthosine + Orthophosphate (R02719, EC 3.1.3.5). Catalysed by 5'/3'-nucleotidase: surE (GDI1984).
  L-Asparagine <=> L-Aspartate. L-Asparagine + H2O <=> L-Aspartate + Ammonia (R00485, EC 3.5.1.1). Catalysed by L-asparaginase / beta-aspartyl-peptidase: GDI3138.
  Sulfate <=> Adenylyl sulfate. ATP + Sulfate <=> Diphosphate + Adenylyl sulfate (R00529, EC 2.7.7.4). Catalysed by bifunctional enzyme CysN/CysC: GDI3237; sulfate adenylyltransferase subunit 2: cysD (GDI3236).
  L-Asparagine <=> L-Aspartate. ATP + L-Aspartate + L-Glutamine + H2O <=> AMP + Diphosphate + L-Asparagine + L-Glutamate (R00578, EC 6.3.5.4). Catalysed by asparagine synthase (glutamine-hydrolysing): GDI1468.
  N-Acetylornithine <=> L-Ornithine. N-Acetylornithine + H2O <=> Acetate + L-Ornithine (R00669, EC 3.5.1.16). Catalysed by acetylornithine deacetylase: argE (GDI0462).
  Ethanol <=> Acetaldehyde. Ethanol + NADP+ <=> Acetaldehyde + NADPH + H+ (R00746, EC 1.1.1.2). Catalysed by alcohol dehydrogenase (NADP+): adhC (GDI2530).
  Ethanol <=> Acetaldehyde. Ethanol + NAD+ <=> Acetaldehyde + NADH + H+ (R00754, EC 1.1.1.1). Catalysed by S-(hydroxymethyl)glutathione dehydrogenase / alcohol dehydrogenase: frmA (GDI1852); alcohol dehydrogenase, propanol-preferring: adh (GDI0902), adh (GDI2473).
  5-Phosphoribosylamine <=> 5-Phospho-alpha-D-ribose 1-diphosphate. 5-Phosphoribosylamine + Diphosphate + L-Glutamate <=> L-Glutamine + 5-Phospho-alpha-D-ribose 1-diphosphate + H2O (R01072, EC 2.4.2.14). Catalysed by amidophosphoribosyltransferase: purF (GDI3505).
  L-Leucine <=> 4-Methyl-2-oxopentanoate. L-Leucine + 2-Oxoglutarate <=> 4-Methyl-2-oxopentanoate + L-Glutamate (R01090, EC 2.6.1.42). Catalysed by branched-chain amino acid aminotransferase: ilvE.
  alpha-D-Glucose <=> beta-D-Glucose (R01602, EC 5.1.3.3). Catalysed by aldose 1-epimerase: galM (GDI0866), GDI2105.
  beta-D-Glucose <=> beta-D-Glucose 6-phosphate. ATP + beta-D-Glucose <=> ADP + beta-D-Glucose 6-phosphate (R01600, EC 2.7.1.2). Catalysed by glucokinase: GDI1760.
  Apo-[acyl-carrier protein] <=> Acyl-carrier protein. CoA + Apo-[acyl-carrier protein] <=> Adenosine 3',5'-bisphosphate + Acyl-carrier protein (R01625, EC 2.7.8.7). Catalysed by holo-[acyl-carrier protein] synthase: acpS (GDI2155).
  alpha-D-Glucose <=> alpha-D-Glucose 6-phosphate. ATP + alpha-D-Glucose <=> ADP + alpha-D-Glucose 6-phosphate (R01786, EC 2.7.1.2). Catalysed by glucokinase: GDI1760.
  N-Acetylornithine <=> N-Acetyl-L-glutamate 5-semialdehyde. N-Acetylornithine + 2-Oxoglutarate <=> N-Acetyl-L-glutamate 5-semialdehyde + L-Glutamate (R02283, EC 2.6.1.11). Catalysed by acetylornithine/N-succinyldiaminopimelate aminotransferase: argD (GDI1464).
  Prunasin <=> Mandelonitrile. Prunasin + H2O <=> Mandelonitrile + D-Glucose (R02558, EC 3.2.1.21). Catalysed by beta-glucosidase: bglX.
  (R,R)-Butane-2,3-diol <=> (R)-Acetoin. (R,R)-Butane-2,3-diol + NAD+ <=> (R)-Acetoin + NADH + H+ (R02946, EC 1.1.1.4). Catalysed by meso-butanediol dehydrogenase / (S,S)-butanediol dehydrogenase / diacetyl reductase: budA.
  Prunasin <=> Amygdalin. Prunasin + D-Glucose <=> Amygdalin + H2O (R02985, EC 3.2.1.21). Catalysed by beta-glucosidase: bglX.
  (S)-3-Hydroxybutanoyl-CoA <=> Crotonoyl-CoA. (S)-3-Hydroxybutanoyl-CoA <=> Crotonoyl-CoA + H2O (R03026, EC 4.2.1.150). Catalysed by short-chain-enoyl-CoA hydratase: paaF (GDI0320).
  (S,S)-Butane-2,3-diol <=> (S)-Acetoin. (S,S)-Butane-2,3-diol + NAD+ <=> (S)-Acetoin + NADH + H+ (R03707, EC 1.1.1.76). Catalysed by meso-butanediol dehydrogenase / (S,S)-butanediol dehydrogenase / diacetyl reductase: budA.
  5-Phosphoribosylamine <=> 5'-Phosphoribosylglycinamide. ATP + 5-Phosphoribosylamine + Glycine <=> ADP + Orthophosphate + 5'-Phosphoribosylglycinamide (R04144, EC 6.3.4.13). Catalysed by phosphoribosylamine---glycine ligase: garS (GDI3520).
  5'-Phosphoribosylglycinamide <=> 5'-Phosphoribosyl-N-formylglycinamide. 10-Formyltetrahydrofolate + 5'-Phosphoribosylglycinamide <=> Tetrahydrofolate + 5'-Phosphoribosyl-N-formylglycinamide (R04325, EC 2.1.2.2). Catalysed by phosphoribosylglycinamide formyltransferase 1: GDI2013.
  5'-Phosphoribosyl-N-formylglycinamide <=> 2-(Formamido)-N1-(5'-phosphoribosyl)acetamidine. ATP + 5'-Phosphoribosyl-N-formylglycinamide + L-Glutamine + H2O <=> ADP + Orthophosphate + 2-(Formamido)-N1-(5'-phosphoribosyl)acetamidine + L-Glutamate (R04463, EC 6.3.5.3). Catalysed by phosphoribosylformylglycinamidine synthase subunit PurS: purS (GDI1957); phosphoribosylformylglycinamidine synthase subunit PurQ / glutaminase: purQ; phosphoribosylformylglycinamidine synthase subunit PurL: purL (GDI1960).
  2-(Formamido)-N1-(5'-phosphoribosyl)acetamidine <=> Aminoimidazole ribotide. ATP + 2-(Formamido)-N1-(5'-phosphoribosyl)acetamidine <=> ADP + Orthophosphate + Aminoimidazole ribotide (R04208, EC 6.3.3.1). Catalysed by phosphoribosylformylglycinamidine cyclo-ligase: purM (GDI2012).
  Aminoimidazole ribotide <=> 5-Carboxyamino-1-(5-phospho-D-ribosyl)imidazole. ATP + Aminoimidazole ribotide + HCO3- <=> ADP + Orthophosphate + 5-Carboxyamino-1-(5-phospho-D-ribosyl)imidazole (R07404, EC 6.3.4.18). Catalysed by 5-(carboxyamino)imidazole ribonucleotide synthase: purK (GDI1724).
  5-Carboxyamino-1-(5-phospho-D-ribosyl)imidazole <=> 1-(5-Phospho-D-ribosyl)-5-amino-4-imidazolecarboxylate (R07405, EC 5.4.99.18). Catalysed by 5-(carboxyamino)imidazole ribonucleotide mutase: purE (GDI1725).
  1-(5-Phospho-D-ribosyl)-5-amino-4-imidazolecarboxylate <=> 1-(5'-Phosphoribosyl)-5-amino-4-(N-succinocarboxamide)-imidazole. ATP + 1-(5-Phospho-D-ribosyl)-5-amino-4-imidazolecarboxylate + L-Aspartate <=> ADP + Orthophosphate + 1-(5'-Phosphoribosyl)-5-amino-4-(N-succinocarboxamide)-imidazole (R04591, EC 6.3.2.6). Catalysed by phosphoribosylaminoimidazole-succinocarboxamide synthase: purC (GDI1956).
  1-(5'-Phosphoribosyl)-5-amino-4-(N-succinocarboxamide)-imidazole <=> 1-(5'-Phosphoribosyl)-5-amino-4-imidazolecarboxamide. 1-(5'-Phosphoribosyl)-5-amino-4-(N-succinocarboxamide)-imidazole <=> Fumarate + 1-(5'-Phosphoribosyl)-5-amino-4-imidazolecarboxamide (R04559, EC 4.3.2.2). Catalysed by adenylosuccinate lyase: purB (GDI1954).
  1-(5'-Phosphoribosyl)-5-amino-4-imidazolecarboxamide <=> 1-(5'-Phosphoribosyl)-5-formamido-4-imidazolecarboxamide. 10-Formyltetrahydrofolate + 1-(5'-Phosphoribosyl)-5-amino-4-imidazolecarboxamide <=> Tetrahydrofolate + 1-(5'-Phosphoribosyl)-5-formamido-4-imidazolecarboxamide (R04560, EC 2.1.2.3). Catalysed by phosphoribosylaminoimidazolecarboxamide formyltransferase / IMP cyclohydrolase: purH.
  2-Octaprenyl-6-methoxy-1,4-benzoquinone <=> 2-Octaprenyl-3-methyl-6-methoxy-1,4-benzoquinone. 2-Octaprenyl-6-methoxy-1,4-benzoquinone + S-Adenosyl-L-methionine <=> 2-Octaprenyl-3-methyl-6-methoxy-1,4-benzoquinone + S-Adenosyl-L-homocysteine (R04990). Catalysed by demethylmenaquinone methyltransferase / 2-methoxy-6-polyprenyl-1,4-benzoquinol methylase: ubiE.
  2-Octaprenyl-3-methyl-5-hydroxy-6-methoxy-1,4-benzoquinone <=> Ubiquinone-8. 2-Octaprenyl-3-methyl-5-hydroxy-6-methoxy-1,4-benzoquinone + S-Adenosyl-L-methionine <=> Ubiquinone-8 + S-Adenosyl-L-homocysteine (R05614, EC 2.1.1.64). Catalysed by 2-polyprenyl-6-hydroxyphenyl methylase / 3-demethylubiquinone-9 3-methyltransferase: ubiG.
  Diplopterol <=> Squalene. Squalene + H2O <=> Diplopterol (R07323, EC 4.2.1.129). Catalysed by squalene-hopene/tetraprenyl-beta-curcumene cyclase: GDI1620.
  Ethanol <=> Acetaldehyde. Ethanol + Ubiquinone <=> Acetaldehyde + Ubiquinol (R09479, EC 1.1.5.5). Catalysed by alcohol dehydrogenase (quinone), dehydrogenase subunit: adhA (GDI2040); alcohol dehydrogenase (quinone), cytochrome c subunit: GDI0856, adhB (GDI2041).
  meso-2,3-Butanediol <=> (R)-Acetoin. meso-2,3-Butanediol + NAD+ <=> (R)-Acetoin + NADH + H+ (R10505, EC 1.1.1.-). Catalysed by meso-butanediol dehydrogenase / (S,S)-butanediol dehydrogenase / diacetyl reductase: budA.
  UDP-glucose <=> D-Glucose 1-phosphate. UTP + D-Glucose 1-phosphate <=> Diphosphate + UDP-glucose (R00289, EC 2.7.7.9). Catalysed by UTP--glucose-1-phosphate uridylyltransferase: exoN (GDI1898).
  D-Fructose <=> D-Fructose 6-phosphate. ATP + D-Fructose <=> ADP + D-Fructose 6-phosphate (R00760, EC 2.7.1.4). Catalysed by fructokinase: glcK (GDI1864).
  UDP-glucose <=> alpha,alpha'-Trehalose 6-phosphate. UDP-glucose + alpha-D-Glucose 6-phosphate <=> UDP + alpha,alpha'-Trehalose 6-phosphate (R02737, EC 2.4.1.15). Catalysed by trehalose 6-phosphate synthase: otsA (GDI0916).
  alpha,alpha'-Trehalose 6-phosphate <=> alpha,alpha-Trehalose. alpha,alpha'-Trehalose 6-phosphate + H2O <=> alpha,alpha-Trehalose + Orthophosphate (R02778, EC 3.1.3.12). Catalysed by trehalose 6-phosphate phosphatase: otsB (GDI0915).
  Prephytoene diphosphate <=> all-trans-Phytoene + Diphosphate (R07270, EC 2.5.1.32). Catalysed by 15-cis-phytoene synthase: GDI2167.
  Enzyme N6-(dihydrolipoyl)lysine + NAD+ <=> Enzyme N6-(lipoyl)lysine + NADH + H+ (R07618, EC 1.8.1.4). Catalysed by dihydrolipoyl dehydrogenase: sucC, lpdA.

## Other genes on the map
  podA (GDI1318): Pyruvate, phosphate dikinase [K01006; EC 2.7.9.1]
  pdc (GDI0172): Pyruvate decarboxylase [K01568; EC 4.1.1.1]
  plsX (GDI3076): putative fatty acid/phospholipid synthesis protein plsX [K03621; EC 2.3.1.274]

## Modules complete in this genome
  Valine/isoleucine biosynthesis, pyruvate => valine / 2-oxobutanoate => isoleucine (M00019)
  Cysteine biosynthesis, serine => cysteine (M00021)
  Shikimate pathway, phosphoenolpyruvate + erythrose-4P => chorismate (M00022)
  Tryptophan biosynthesis, chorismate => tryptophan (M00023)
  Histidine biosynthesis, PRPP => histidine (M00026)
  Threonine biosynthesis, aspartate => homoserine => threonine (M00018)
  Leucine biosynthesis, 2-oxoisovalerate => 2-oxoisocaproate (M00432)
  dTDP-L-Rha biosynthesis, Glc-1P => dTDP-L-Rha (M00793)

## Related pathways
  Glycolysis / Gluconeogenesis; Citrate cycle (TCA cycle); Pentose phosphate pathway; Ascorbate and aldarate metabolism; Ubiquinone and other terpenoid-quinone biosynthesis; Arginine biosynthesis; Purine metabolism; Alanine, aspartate and glutamate metabolism; Glycine, serine and threonine metabolism; Monobactam biosynthesis; Cysteine and methionine metabolism; Valine, leucine and isoleucine degradation; Valine, leucine and isoleucine biosynthesis; Lysine biosynthesis; Carbapenem biosynthesis; Histidine metabolism; Tryptophan metabolism; Phenylalanine, tyrosine and tryptophan biosynthesis; Novobiocin biosynthesis; Cyanoamino acid metabolism; Starch and sucrose metabolism; Streptomycin biosynthesis; Polyketide sugar unit biosynthesis; Acarbose and validamycin biosynthesis; Glycerophospholipid metabolism; Glyoxylate and dicarboxylate metabolism; Butanoate metabolism; Riboflavin metabolism; Pantothenate and CoA biosynthesis; Porphyrin metabolism; Terpenoid backbone biosynthesis; Carotenoid biosynthesis; Sesquiterpenoid and triterpenoid biosynthesis; Biosynthesis of various plant secondary metabolites
